One subsystem of KBase model GCF_000025565.1, a genome-scale metabolic model of Enterobacter cloacae subsp. cloacae ATCC 13047: 15 reactions and 16 genes.
The model file names no subsystems; reactions are grouped by the subsystem or pathway that their identifiers have in BiGG, VMH, KEGG or MetaCyc, so a group may be only a fragment of its pathway.

1. NADPH:NAD+ oxidoreductase (B-specific), EC 1.6.1.1, 1.6.1.2, 1.6.1.3
   NAD + NADPH <=> NADH + NADP  (cytosol)
   Genes: ECL_05026 or ECL_02264 or ECL_02263
   KEGG R00112

2. ATP:NAD+ 2'-phosphotransferase, EC 2.7.1.23
   ATP + NAD <=> NADP + ADP + H+  (cytosol)
   Genes: ECL_03948
   KEGG R00104

3. L-aspartate:oxygen oxidoreductase, EC 1.4.3.16
   O2 + L-Aspartate => H2O2 + H+ + Iminoaspartate  (cytosol)
   Genes: ECL_03912
   KEGG R00481

4. glycerone phosphate:iminosuccinate alkyltransferase (cyclizing), EC 2.5.1.72
   Glycerone-phosphate + Iminoaspartate => 2 H2O + Phosphate + Quinolinate  (cytosol)
   Genes: ECL_02987
   KEGG R04292

5. Nicotinate-nucleotide:pyrophosphate phosphoribosyltransferase (carboxylating), EC 2.4.2.19
   H+ + PRPP + Quinolinate => CO2 + PPi + Nicotinate ribonucleotide  (cytosol)
   Genes: ECL_00905
   KEGG R03348

6. Nicotinate D-ribonucleotide phosphohydrolase, EC 3.1.3.5
   H2O + Nicotinate ribonucleotide => Phosphate + Nicotinate D-ribonucleoside  (cytosol)
   Genes: ECL_01250
   KEGG R03346

7. Nicotinate D-ribonucleoside:orthophosphate ribosyltransferase, EC 2.4.2.1
   Phosphate + Nicotinate D-ribonucleoside <=> H+ + Niacin + Ribose 1-phosphate  (cytosol)
   Genes: ECL_02117 and ECL_00796
   KEGG R02295

8. Nicotinate D-ribonucleotide:diphosphate phosphoribosyltransferase, EC 2.4.2.11
   PPi + Nicotinate ribonucleotide <=> PRPP + Niacin  (cytosol)
   Genes: ECL_02722
   KEGG R01724

9. N-Ribosylnicotinamide:orthophosphate ribosyltransferase, EC 2.4.2.1
   Phosphate + N-Ribosylnicotinamide <=> H+ + Nicotinamide + Ribose 1-phosphate  (cytosol)
   Genes: ECL_02117 and ECL_00796
   KEGG R02294

10. Nicotinamide amidohydrolase, EC 3.5.1.19, 3.5.1.4
   H2O + Nicotinamide => NH3 + Niacin  (cytosol)
   Genes: ECL_02466
   KEGG R01268

11. ATP:nicotinamide-nucleotide adenylyltransferase, EC 2.7.7.1, 2.7.7.18
   ATP + Nicotinate ribonucleotide <=> PPi + Deamido-NAD  (cytosol)
   Genes: ECL_03057
   KEGG R03005

12. deamido-NAD+:ammonia ligase (AMP-forming), EC 6.3.1.5, 6.3.5.1
   ATP + NH3 + Deamido-NAD => NAD + PPi + AMP + 2 H+  (cytosol)
   Genes: ECL_02441
   KEGG R00189

13. Nicotinamide ribonucleotide phosphohydrolase, EC 3.1.3.5
   H2O + Nicotinamide ribonucleotide => Phosphate + N-Ribosylnicotinamide  (cytosol)
   Genes: ECL_01250 or ECL_00313
   KEGG R02323

14. ATP:N-ribosylnicotinamide 5'-phosphotransferase, EC 2.7.1.22
   ATP + N-Ribosylnicotinamide <=> ADP + H+ + Nicotinamide ribonucleotide  (cytosol)
   Genes: ECL_00801
   KEGG R02324

15. ATP:nicotinamide-nucleotide adenylyltransferase, EC 2.7.7.1, 2.7.7.18
   ATP + Nicotinamide ribonucleotide <=> NAD + PPi  (cytosol)
   Genes: ECL_00801
   KEGG R00137

Genes: ECL_02987, ECL_01250, ECL_00313, ECL_00905, ECL_02466, ECL_03057, ECL_02117, ECL_00796, ECL_00801, ECL_05026, ECL_02264, ECL_02263, ECL_02722, ECL_03948, ECL_03912, ECL_02441

Subsystem: Nicotinate and nicotinamide metabolism